One subsystem of AGORA2 Rikenellaceae nov ERR2221101, a genome-scale metabolic model of Rikenellaceae nov ERR2221101, version 2.01: 133 reactions.

1. meso-2,6-Diaminoheptanedioate diffusion extracellular to periplasm
   meso-2,6-Diaminoheptanedioate [extracellular space] <-> meso-2,6-Diaminoheptanedioate [periplasm]

2. meso-2,6-Diaminoheptanedioate transport via proton symport, reversible, periplasmatic
   meso-2,6-Diaminoheptanedioate [periplasm] + H+ [periplasm] <-> meso-2,6-Diaminoheptanedioate [cytosol] + H+ [cytosol]

3. 4-Aminobutanoate diffusion extracellular to periplasm
   4-Aminobutanoate [extracellular space] <-> 4-Aminobutanoate [periplasm]

4. 4-aminobutyrate/glutamate antiport, periplasmatic
   4-Aminobutanoate [cytosol] + L-glutamate [periplasm] <-> 4-Aminobutanoate [periplasm] + L-glutamate [cytosol]

5. L-glutamate transport via proton symport, reversible, periplasmatic
   L-glutamate [periplasm] + H+ [periplasm] <-> L-glutamate [cytosol] + H+ [cytosol]

6. 4-hydroxybenzoate diffusion extracellular to periplasm
   4-hydroxybenzoate [extracellular space] <-> 4-hydroxybenzoate [periplasm]

7. 4-Hydroxybenzoate transport via proton symport, periplasmatic
   4-hydroxybenzoate [periplasm] + H+ [periplasm] <-> 4-hydroxybenzoate [cytosol] + H+ [cytosol]

8. Adenosylcobalamin diffusion extracellular to periplasm
   Adenosylcobalamin [extracellular space] <-> Adenosylcobalamin [periplasm]

9. Adenosylcobalamin transport via ABC system, periplasmatic
   Adenosylcobalamin [periplasm] + ATP [cytosol] + H2O [cytosol] -> Adenosylcobalamin [cytosol] + ADP [cytosol] + H+ [cytosol] + phosphate [cytosol]

10. L-alanine diffusion extracellular to periplasm
   L-alanine [extracellular space] <-> L-alanine [periplasm]

11. L-Alanine Reversible Transport via Proton Symport, periplasmatic
   L-alanine [periplasm] + H+ [periplasm] <-> L-alanine [cytosol] + H+ [cytosol]

12. L-arginine diffusion extracellular to periplasm
   L-arginine [extracellular space] <-> L-arginine [periplasm]

13. L arginine transport in via proton symport, periplasmatic
   L-arginine [periplasm] + H+ [periplasm] -> L-arginine [cytosol] + H+ [cytosol]

14. L-asparagine diffusion extracellular to periplasm
   L-asparagine [extracellular space] <-> L-asparagine [periplasm]

15. L-asparagine reversible transport via proton symport, periplasmatic
   L-asparagine [periplasm] + H+ [periplasm] <-> L-asparagine [cytosol] + H+ [cytosol]

16. L-aspartate diffusion extracellular to periplasm
   L-aspartate [extracellular space] <-> L-aspartate [periplasm]

17. L-aspartate reversible transport via proton symport, periplasmatic
   L-aspartate [periplasm] + H+ [periplasm] <-> L-aspartate [cytosol] + H+ [cytosol]

18. calcium(2+) diffusion extracellular to periplasm, EC 3.6.3.8
   calcium(2+) [extracellular space] <-> calcium(2+) [periplasm]

19. Calcium transport via proton antiport, irreversible, periplasmatic
   calcium(2+) [periplasm] + H+ [cytosol] -> calcium(2+) [cytosol] + H+ [periplasm]

20. Cob(I)alamin diffusion extracellular to periplasm
   Cob(I)alamin [extracellular space] <-> Cob(I)alamin [periplasm]

21. Cob(1)alamin transport via ABC system, periplasmatic, EC 3.6.3.33
   ATP [cytosol] + Cob(I)alamin [periplasm] + H2O [cytosol] -> ADP [cytosol] + Cob(I)alamin [cytosol] + H+ [cytosol] + phosphate [cytosol]

22. Cob(II)alamin diffusion extracellular to periplasm
   Cob(II)alamin [extracellular space] <-> Cob(II)alamin [periplasm]

23. Cob(II)alamin transport via ABC system, periplasmatic
   ATP [cytosol] + Cob(II)alamin [periplasm] + H2O [cytosol] -> ADP [cytosol] + Cob(II)alamin [cytosol] + H+ [cytosol] + phosphate [cytosol]

24. cadmium transport out via ABC system, periplasmatic
   ATP [cytosol] + Cadmium [cytosol] + H2O [cytosol] -> ADP [cytosol] + Cadmium [periplasm] + H+ [cytosol] + phosphate [cytosol]

25. cadmium transport out via antiport, reversible, periplasmatic
   Cadmium [cytosol] + H+ [periplasm] + potassium [periplasm] <-> Cadmium [periplasm] + H+ [cytosol] + potassium [cytosol]

26. Cadmium diffusion extracellular to periplasm
   Cadmium [extracellular space] <-> Cadmium [periplasm]

27. potassium transport via uniport reversible (facilitated diffusion), periplasmatic
   potassium [periplasm] <-> potassium [cytosol]

28. potassium proton antiporter irreversible, periplasmatic
   H+ [periplasm] + potassium [cytosol] -> H+ [cytosol] + potassium [periplasm]

29. potassium diffusion extracellular to periplasm
   potassium [extracellular space] <-> potassium [periplasm]

30. ZN2t4, periplasmatic
   H+ [periplasm] + potassium [periplasm] + Zinc [cytosol] <-> H+ [cytosol] + potassium [cytosol] + Zinc [periplasm]

31. Zinc diffusion extracellular to periplasm
   Zinc [extracellular space] <-> Zinc [periplasm]

32. zinc transport via ABC system, periplasmatic, EC 3.6.3.5
   ATP [cytosol] + H2O [cytosol] + Zinc [periplasm] -> ADP [cytosol] + H+ [cytosol] + phosphate [cytosol] + Zinc [cytosol]

33. L-cysteinylglycine diffusion extracellular to periplasm
   L-cysteinylglycine [extracellular space] <-> L-cysteinylglycine [periplasm]

34. L-cysteinylglycine transport via ABC system, periplasmatic
   ATP [cytosol] + L-cysteinylglycine [periplasm] + H2O [cytosol] -> ADP [cytosol] + L-cysteinylglycine [cytosol] + H+ [cytosol] + phosphate [cytosol]

35. Chloride diffusion extracellular to periplasm
   Chloride [extracellular space] <-> Chloride [periplasm]

36. Major Facilitator(MFS) TCDB:2.A.1.14.6, periplasmatic
   Chloride [periplasm] <-> Chloride [cytosol]

37. carbon dioxide diffusion extracellular to periplasm
   CO2 [extracellular space] <-> CO2 [periplasm]

38. CO2 Transporter via Diffusion, periplasmatic
   CO2 [periplasm] <-> CO2 [cytosol]

39. Co2+ diffusion extracellular to periplasm
   Co2+ [extracellular space] <-> Co2+ [periplasm]

40. cobalt transport in/out via permease (no H+), periplasmatic
   Co2+ [cytosol] <-> Co2+ [periplasm]

41. chromate transport out via proton antiport, periplasmatic
   chromate [cytosol] + H+ [periplasm] <-> chromate [periplasm] + H+ [cytosol]

42. chromate diffusion extracellular to periplasm
   chromate [extracellular space] <-> chromate [periplasm]

43. Cu2+ diffusion extracellular to periplasm
   Cu2+ [extracellular space] <-> Cu2+ [periplasm]

44. Copper transport via ABC system, periplasmatic
   ATP [cytosol] + Cu2+ [periplasm] + H2O [cytosol] -> ADP [cytosol] + Cu2+ [cytosol] + H+ [cytosol] + phosphate [cytosol]

45. Copper export via ATPase, periplasmatic
   ATP [cytosol] + Cu2+ [cytosol] + H2O [cytosol] -> ADP [cytosol] + Cu2+ [periplasm] + H+ [cytosol] + phosphate [cytosol]

46. laurate diffusion extracellular to periplasm
   laurate [extracellular space] <-> laurate [periplasm]

47. Fatty acid (dodecanoate) transport via facilitated irreversible diffusion, periplasmatic
   laurate [periplasm] <-> laurate [cytosol]

48. Fe2+ diffusion extracellular to periplasm
   Fe2+ [extracellular space] <-> Fe2+ [periplasm]

49. iron (II) transport via ABC system, periplasmatic
   ATP [cytosol] + Fe2+ [periplasm] + H2O [cytosol] -> ADP [cytosol] + Fe2+ [cytosol] + H+ [cytosol] + phosphate [cytosol]

50. Fe3+ diffusion extracellular to periplasm
   Fe3+ [extracellular space] <-> Fe3+ [periplasm]

51. iron (III) transport via ABC system, periplasmatic, EC 3.6.3.30
   ATP [cytosol] + Fe3+ [periplasm] + H2O [cytosol] -> ADP [cytosol] + Fe3+ [cytosol] + H+ [cytosol] + phosphate [cytosol]

52. Folate diffusion extracellular to periplasm
   Folate [extracellular space] <-> Folate [periplasm]

53. FOLt, periplasmatic
   Folate [periplasm] + H+ [periplasm] <-> Folate [cytosol] + H+ [cytosol]

54. L-glutamate diffusion extracellular to periplasm
   L-glutamate [extracellular space] <-> L-glutamate [periplasm]

55. Oxidized glutathione diffusion extracellular to periplasm
   Oxidized glutathione [extracellular space] <-> Oxidized glutathione [periplasm]

56. oxidized glutathione irreversible uniport, periplasmatic
   Oxidized glutathione [periplasm] -> Oxidized glutathione [cytosol]

57. Water diffusion extracellular to periplasm
   H2O [extracellular space] <-> H2O [periplasm]

58. H2O Transport via Diffusion, periplasmatic
   H2O [periplasm] <-> H2O [cytosol]

59. Mercury (Hg+2) ABC transporter, periplasmatic
   ATP [cytosol] + H2O [cytosol] + Hg2+ [cytosol] -> ADP [cytosol] + H+ [cytosol] + Hg2+ [periplasm] + phosphate [cytosol]

60. Hg2+ diffusion extracellular to periplasm
   Hg2+ [extracellular space] <-> Hg2+ [periplasm]

61. L-histidine diffusion extracellular to periplasm
   L-histidine [extracellular space] <-> L-histidine [periplasm]

62. L-histidine reversible transport via proton symport, periplasmatic
   H+ [periplasm] + L-histidine [periplasm] <-> H+ [cytosol] + L-histidine [cytosol]

63. proton diffusion extracellular to periplasm
   H+ [extracellular space] <-> H+ [periplasm]

64. L-isoleucine diffusion extracellular to periplasm
   L-isoleucine [extracellular space] <-> L-isoleucine [periplasm]

65. L-isoleucine reversible transport via proton symport, periplasmatic
   H+ [periplasm] + L-isoleucine [periplasm] <-> H+ [cytosol] + L-isoleucine [cytosol]

66. Indole diffusion extracellular to periplasm
   Indole [extracellular space] <-> Indole [periplasm]

67. Indole transport via proton symport, reversible, periplasmatic
   H+ [periplasm] + Indole [periplasm] <-> H+ [cytosol] + Indole [cytosol]

68. L-leucine diffusion extracellular to periplasm
   L-leucine [extracellular space] <-> L-leucine [periplasm]

69. L-leucine reversible transport via proton symport, periplasmatic
   H+ [periplasm] + L-leucine [periplasm] <-> H+ [cytosol] + L-leucine [cytosol]

70. L-lysine diffusion extracellular to periplasm
   L-lysine [extracellular space] <-> L-lysine [periplasm]

71. L-lysine transport out via proton antiport reversible, periplasmatic
   H+ [periplasm] + L-lysine [cytosol] <-> H+ [cytosol] + L-lysine [periplasm]

72. L-methionine diffusion extracellular to periplasm
   L-methionine [extracellular space] <-> L-methionine [periplasm]

73. L-methionine reversible transport via proton symport, periplasmatic
   H+ [periplasm] + L-methionine [periplasm] <-> H+ [cytosol] + L-methionine [cytosol]

74. magnesium diffusion extracellular to periplasm
   magnesium [extracellular space] <-> magnesium [periplasm]

75. magnesium transport via ABC system, periplasmatic
   ATP [cytosol] + H2O [cytosol] + magnesium [periplasm] -> ADP [cytosol] + H+ [cytosol] + magnesium [cytosol] + phosphate [cytosol]

76. magnesium transport in/out via permease (no H+), periplasmatic
   magnesium [cytosol] <-> magnesium [periplasm]

77. Mn2+ diffusion extracellular to periplasm
   Mn2+ [extracellular space] <-> Mn2+ [periplasm]

78. manganese transport in via proton symport, periplasmatic
   H+ [periplasm] + Mn2+ [periplasm] -> H+ [cytosol] + Mn2+ [cytosol]

79. Menaquinone 7 diffusion extracellular to periplasm
   Menaquinone 7 [extracellular space] <-> Menaquinone 7 [periplasm]

80. Menaquinone secretion (menaquinone 7), periplasmatic
   Menaquinone 7 [periplasm] -> Menaquinone 7 [cytosol]

81. Sodium diffusion extracellular to periplasm
   Sodium [extracellular space] <-> Sodium [periplasm]

82. Nicotinic acid transport by proton symport reversible, periplasmatic
   H+ [cytosol] + Nicotinate [cytosol] <-> H+ [periplasm] + Nicotinate [periplasm]

83. Nicotinate diffusion extracellular to periplasm
   Nicotinate [extracellular space] <-> Nicotinate [periplasm]

84. Sodium Proton Antiporter (H:Na Is 1:1), periplasmatic
   H+ [periplasm] + Sodium [cytosol] <-> H+ [cytosol] + Sodium [periplasm]

85. Transport of Ammonium ion, periplasmatic
   Ammonium [periplasm] <-> Ammonium [cytosol]

86. Ammonium diffusion extracellular to periplasm
   Ammonium [extracellular space] <-> Ammonium [periplasm]

87. O2 transport in via diffusion, periplasmatic
   O2 [periplasm] -> O2 [cytosol]

88. O2 diffusion extracellular to periplasm
   O2 [extracellular space] <-> O2 [periplasm]

89. octadecanoate (n-C18:0) diffusion extracellular to periplasm
   octadecanoate (n-C18:0) [extracellular space] <-> octadecanoate (n-C18:0) [periplasm]

90. Fatty Acid Transport via Diffusion, periplasmatic
   octadecanoate (n-C18:0) [periplasm] <-> octadecanoate (n-C18:0) [cytosol]

91. octadecenoate (n-C18:1) diffusion extracellular to periplasm
   octadecenoate (n-C18:1) [extracellular space] <-> octadecenoate (n-C18:1) [periplasm]

92. Fatty Acid Transport via Diffusion, periplasmatic
   octadecenoate (n-C18:1) [periplasm] <-> octadecenoate (n-C18:1) [cytosol]

93. Lead diffusion extracellular to periplasm
   Lead [extracellular space] <-> Lead [periplasm]

94. Lead (Pb+2) ABC transporter, periplasmatic
   ATP [cytosol] + H2O [cytosol] + Lead [cytosol] -> ADP [cytosol] + H+ [cytosol] + Lead [periplasm] + phosphate [cytosol]

95. Protoheme diffusion extracellular to periplasm
   Protoheme [extracellular space] <-> Protoheme [periplasm]

96. Heme transport via ABC system, periplasmatic
   ATP [cytosol] + H2O [cytosol] + Protoheme [periplasm] -> ADP [cytosol] + H+ [cytosol] + Protoheme [cytosol] + phosphate [cytosol]

97. L-phenylalanine diffusion extracellular to periplasm
   L-phenylalanine [extracellular space] <-> L-phenylalanine [periplasm]

98. L-phenylalanine reversible transport via proton symport, periplasmatic
   H+ [periplasm] + L-phenylalanine [periplasm] <-> H+ [cytosol] + L-phenylalanine [cytosol]

99. phosphate transport via ABC system, periplasmatic
   ATP [cytosol] + H2O [cytosol] + phosphate [periplasm] -> ADP [cytosol] + H+ [cytosol] + 2 phosphate [cytosol]

100. Transport of Orthophosphate, periplasmatic
   H+ [periplasm] + phosphate [periplasm] <-> H+ [cytosol] + phosphate [cytosol]

101. hydrogenphosphate diffusion extracellular to periplasm
   phosphate [extracellular space] <-> phosphate [periplasm]

102. (R)-Pantothenate diffusion extracellular to periplasm
   (R)-Pantothenate [extracellular space] <-> (R)-Pantothenate [periplasm]

103. Pantothenate transport via ECF transporter, periplasmatic
   ATP [cytosol] + H2O [cytosol] + (R)-Pantothenate [periplasm] -> ADP [cytosol] + H+ [cytosol] + phosphate [cytosol] + (R)-Pantothenate [cytosol]

104. Diphosphate export via proton symport, periplasmatic
   H+ [cytosol] + Diphosphate [cytosol] -> H+ [periplasm] + Diphosphate [periplasm]

105. Diphosphate diffusion extracellular to periplasm
   Diphosphate [extracellular space] <-> Diphosphate [periplasm]

106. L-proline diffusion extracellular to periplasm
   L-proline [extracellular space] <-> L-proline [periplasm]

107. L-Proline Reversible Transport via Proton Symport, periplasmatic
   H+ [periplasm] + L-proline [periplasm] <-> H+ [cytosol] + L-proline [cytosol]

108. Putrescine diffusion extracellular to periplasm
   Putrescine [extracellular space] <-> Putrescine [periplasm]

109. putrescine transport in via proton symport, periplasmatic
   H+ [periplasm] + Putrescine [periplasm] -> H+ [cytosol] + Putrescine [cytosol]

110. Riboflavin diffusion extracellular to periplasm
   Riboflavin [extracellular space] <-> Riboflavin [periplasm]

111. riboflavin transport in via proton symport reversible, periplasmatic
   H+ [periplasm] + Riboflavin [periplasm] <-> H+ [cytosol] + Riboflavin [cytosol]

112. L-serine diffusion extracellular to periplasm
   L-serine [extracellular space] <-> L-serine [periplasm]

113. L-serine reversible transport via proton symport, periplasmatic
   H+ [periplasm] + L-serine [periplasm] <-> H+ [cytosol] + L-serine [cytosol]

114. Siroheme diffusion extracellular to periplasm
   Siroheme [extracellular space] <-> Siroheme [periplasm]

115. Siroheme transport via ABC system, periplasmatic
   ATP [cytosol] + H2O [cytosol] + Siroheme [periplasm] -> ADP [cytosol] + H+ [cytosol] + phosphate [cytosol] + Siroheme [cytosol]

116. sulfate diffusion extracellular to periplasm
   sulfate [extracellular space] <-> sulfate [periplasm]

117. sulfate transport in via proton symport, periplasmatic
   H+ [periplasm] + sulfate [periplasm] <-> H+ [cytosol] + sulfate [cytosol]

118. Spermidine diffusion extracellular to periplasm
   Spermidine [extracellular space] <-> Spermidine [periplasm]

119. spermidine transport via ABC system, periplasmatic, EC 3.6.3.31
   ATP [cytosol] + H2O [cytosol] + Spermidine [periplasm] -> ADP [cytosol] + H+ [cytosol] + phosphate [cytosol] + Spermidine [cytosol]

120. Succinate diffusion extracellular to periplasm
   Succinate [extracellular space] <-> Succinate [periplasm]

121. succinate transport via proton symport, periplasmatic
   H+ [periplasm] + Succinate [periplasm] <-> H+ [cytosol] + Succinate [cytosol]

122. Thiamin diffusion extracellular to periplasm
   Thiamin [extracellular space] <-> Thiamin [periplasm]

123. thiamine transport via ABC system, periplasmatic
   ATP [cytosol] + H2O [cytosol] + Thiamin [periplasm] -> ADP [cytosol] + H+ [cytosol] + phosphate [cytosol] + Thiamin [cytosol]

124. L-threonine diffusion extracellular to periplasm
   L-threonine [extracellular space] <-> L-threonine [periplasm]

125. L-threonine reversible transport via proton symport, periplasmatic
   H+ [periplasm] + L-threonine [periplasm] <-> H+ [cytosol] + L-threonine [cytosol]

126. L-tryptophan diffusion extracellular to periplasm
   L-tryptophan [extracellular space] <-> L-tryptophan [periplasm]

127. L-tryptophan reversible transport via proton symport, periplasmatic
   H+ [periplasm] + L-tryptophan [periplasm] <-> H+ [cytosol] + L-tryptophan [cytosol]

128. tetradecanoate (n-C14:0) diffusion extracellular to periplasm
   tetradecanoate (n-C14:0) [extracellular space] <-> tetradecanoate (n-C14:0) [periplasm]

129. Tetradecanoate transport via proton symport, periplasmatic
   H+ [periplasm] + tetradecanoate (n-C14:0) [periplasm] -> H+ [cytosol] + tetradecanoate (n-C14:0) [cytosol]

130. L-tyrosine diffusion extracellular to periplasm
   L-tyrosine [extracellular space] <-> L-tyrosine [periplasm]

131. L-tyrosine reversible transport via proton symport, periplasmatic
   H+ [periplasm] + L-tyrosine [periplasm] <-> H+ [cytosol] + L-tyrosine [cytosol]

132. L-valine diffusion extracellular to periplasm
   L-valine [extracellular space] <-> L-valine [periplasm]

133. L-valine reversible transport via proton symport, periplasmatic
   H+ [periplasm] + L-valine [periplasm] <-> H+ [cytosol] + L-valine [cytosol]

Subsystem: Transport, periplasmatic